06_mko_excel_model (xinlia/BuildGEM): Arginine and proline metabolism
Organism: Methylomonas koyamae
33 reactions.
The model file names no subsystems; reactions are grouped by the subsystem or pathway that their identifiers have in BiGG, VMH, KEGG or MetaCyc, so a group may be only a fragment of its pathway.

1. Carbamoyl-phosphate synthase (glutamine-hydrolysing) (CBPS), EC 6.3.5.5
   2 ATP + L-Glutamine + H2O + Bicarbonate => 2 ADP + Carbamoyl phosphate + L-Glutamate + 2 H+ + Phosphate  (cytosol)
   Rhea 18633, 18634; KEGG R00575; MetaNetX MNXR96485

2. Glutamate 5-kinase (GLU5K), EC 2.7.2.11
   ATP + L-Glutamate => ADP + L-Glutamate 5-phosphate  (cytosol)
   Rhea 14877, 14878; KEGG R00239; MetaNetX MNXR100277

3. Glutamate-5-semialdehyde dehydrogenase (G5SD), EC 1.2.1.41
   L-Glutamate 5-phosphate + H+ + Nicotinamide adenine dinucleotide phosphate - reduced => L-Glutamate 5-semialdehyde + Nicotinamide adenine dinucleotide phosphate + Phosphate  (cytosol)
   Rhea 19541, 19542; KEGG R03313; MetaNetX MNXR99896

4. Ornithine transaminase (ORNTA), EC 2.6.1.13
   Ornithine + 2-Oxoglutarate <=> L-Glutamate 5-semialdehyde + L-Glutamate  (cytosol)
   Rhea 25160, 25161; KEGG R00667; MetaNetX MNXR102220

5. L-glutamate 5-semialdehyde dehydratase (spontaneous) (G5SADs)
   L-Glutamate 5-semialdehyde <=> 1-Pyrroline-5-carboxylate + H2O + H+  (cytosol)
   Rhea 28234, 28235; KEGG R03314; MetaNetX MNXR99897

6. 1-pyrroline-5-carboxylate dehydrogenase (P5CD), EC 1.2.1.88, 1.5.1.12
   1-Pyrroline-5-carboxylate + 2 H2O + Nicotinamide adenine dinucleotide => L-Glutamate + H+ + Nicotinamide adenine dinucleotide - reduced  (cytosol)
   Rhea 16417, 16418; KEGG R00707; MetaNetX MNXR102301

7. N-acetylglutamate synthase (ACGS), EC 2.3.1.1
   Acetyl-CoA + L-Glutamate => N-Acetyl-L-glutamate + Coenzyme A + H+  (cytosol)
   Rhea 24292, 24293; KEGG R00259; MetaNetX MNXR95259

8. Acetylglutamate kinase (ACGK), EC 2.7.2.8
   N-Acetyl-L-glutamate + ATP => N-Acetyl-L-glutamyl 5-phosphate + ADP  (cytosol)
   Rhea 14629, 14630; KEGG R02649; MetaNetX MNXR95256

9. Pyrroline-5-carboxylate reductase (P5CR), EC 1.5.1.2
   1-Pyrroline-5-carboxylate + 2 H+ + Nicotinamide adenine dinucleotide phosphate - reduced <=> Nicotinamide adenine dinucleotide phosphate + L-Proline  (cytosol)
   Rhea 14109, 14110; KEGG R01251; MetaNetX MNXR102302

10. Pyrroline-5-carboxylate reductase(nadh) (P5CRx), EC 1.5.1.2, 1.5.99.8
   1-Pyrroline-5-carboxylate + 2 H+ + Nicotinamide adenine dinucleotide - reduced <=> Nicotinamide adenine dinucleotide + L-Proline  (cytosol)
   Rhea 14105, 14106; KEGG R01248; MetaNetX MNXR102303

11. Proline dehydrogenase (q8) (PROD3)
   L-Proline [cytosol] + Ubiquinone-8 [mitochondrion] => 1-Pyrroline-5-carboxylate [cytosol] + H+ [cytosol] + Ubiquinol-8 [mitochondrion]
   KEGG R01253

12. Proline dehydrogenase (PROD2), EC 1.5.-.-, 1.5.99.8
   Flavin adenine dinucleotide oxidized + L-Proline => Flavin adenine dinucleotide reduced + 1-Pyrroline-5-carboxylate + H+  (cytosol)
   Rhea 26124, 26125; KEGG R10507; MetaNetX MNXR103187

13. Adenosylmethionine decarboxylase (ADMDC), EC 4.1.1.50
   S-Adenosyl-L-methionine + H+ => S-Adenosylmethioninamine + CO2  (cytosol)
   Rhea 15981, 15982; KEGG R00178; MetaNetX MNXR95455

14. Spermidine synthase (SPMS), EC 2.5.1.16
   S-Adenosylmethioninamine + Putrescine => 5-Methylthioadenosine + Spermidine + H+  (cytosol)
   Rhea 12721, 12722; KEGG R01920; MetaNetX MNXR95860

15. 5  methylthioadenosine phosphorylase (MTAP), EC 2.4.2.28
   5-Methylthioadenosine + Phosphate => 5-Methylthio-5-deoxy-D-ribose 1-phosphate + Adenine  (cytosol)
   Rhea 11852, 11853; KEGG R01402; MetaNetX MNXR101745

16. 5-methylthioribose-1-phosphate isomerase (MTRI), EC 5.3.1.23
   5-Methylthio-5-deoxy-D-ribose 1-phosphate => 5-Methylthio-5-deoxy-D-ribulose 1-phosphate  (cytosol)
   Rhea 19989, 19990; KEGG R04420; MetaNetX MNXR101759

17. 5-Methylthio-5-deoxy-D-ribulose 1-phosphate dehydratase (MDRPD), EC 4.2.1.109
   5-Methylthio-5-deoxy-D-ribulose 1-phosphate => 2,3-diketo-5-methylthio-1-phosphopentane + H2O  (cytosol)
   Rhea 15549, 15550; KEGG R07392; MetaNetX MNXR125830

18. Methylthioadenosine nucleosidase (MTAN), EC 3.2.2.16, 3.2.2.9
   5-Methylthioadenosine + H2O => 5-Methylthio-D-ribose + Adenine  (cytosol)
   Rhea 13617, 13618; KEGG R01401; MetaNetX MNXR101744

19. Aminopropylcadaverine synthase (APCS), EC 2.5.1.16
   1,5-Diaminopentane + S-Adenosylmethioninamine => N-3-aminopropyl-1,5-diaminopentane + 5-Methylthioadenosine + H+  (cytosol)
   Rhea 33387, 33388; KEGG R08359; MetaNetX MNXR95867

20. Argininosuccinate synthase (ARGSS), EC 6.3.4.5
   L-Citrulline + L-Aspartate + ATP => N(omega)-(L-Arginino)succinate + AMP + H+ + Diphosphate  (cytosol)
   Rhea 10932, 10933; KEGG R01954; MetaNetX MNXR138060

21. Argininosuccinate lyase (ARGSL), EC 4.3.2.1
   N(omega)-(L-Arginino)succinate => L-Arginine + Fumarate  (cytosol)
   Rhea 24020, 24021; KEGG R01086; MetaNetX MNXR138059

22. Arginine decarboxylase (ARGDC), EC 4.1.1.19
   L-Arginine + H+ => Agmatine + CO2  (cytosol)
   Rhea 17641, 17642; KEGG R00566; MetaNetX MNXR95940

23. Succinate-semialdehyde dehydrogenase (NAD) (SSALx), EC 1.2.1.16, 1.2.1.24
   Succinic semialdehyde + H2O + Nicotinamide adenine dinucleotide => 2 H+ + Nicotinamide adenine dinucleotide - reduced + Succinate  (cytosol)
   Rhea 13217, 13218; KEGG R00713; MetaNetX MNXR104540

24. Succinate-semialdehyde dehydrogenase (NADP) (SSALy), EC 1.2.1.16, 1.2.1.79
   H2O + Nicotinamide adenine dinucleotide phosphate + Succinic semialdehyde => 2 H+ + Nicotinamide adenine dinucleotide phosphate - reduced + Succinate  (cytosol)
   Rhea 13213, 13214; KEGG R00714; MetaNetX MNXR104541

25. L-1-pyrroline-3-hydroxy-5-carboxylate dehydrogenase (PHCD), EC 1.2.1.88, 1.5.1.12
   L 1 Pyrroline 3 hydroxy 5 carboxylate + 2 H2O + Nicotinamide adenine dinucleotide => L erythro 4 Hydroxyglutamate + H+ + Nicotinamide adenine dinucleotide - reduced  (cytosol)
   Rhea 31155, 31156; KEGG R04444; MetaNetX MNXR102616

26. L erythro 4 Hydroxyglutamate2 oxoglutarate aminotransferase (EHGLAT), EC 2.6.1.23
   2-Oxoglutarate + L erythro 4 Hydroxyglutamate => 4 Hydroxy 2 oxoglutarate + L-Glutamate  (cytosol)
   KEGG R05052; MetaNetX MNXR97908

27. N acetylputrescine oxygen oxireductase  deaminating (APRTO2), EC 1.4.3.4
   N Acetylputrescine + H2O + O2 => N4 Acetylaminobutanal + Hydrogen peroxide + Ammonium  (cytosol)
   KEGG R04025; MetaNetX MNXR95900

28. Succinylglutamate desuccinylase (SGDS), EC 3.5.1.96
   N2-Succinyl-L-glutamate + H2O => L-Glutamate + Succinate  (cytosol)
   Rhea 15169, 15170; KEGG R00411; MetaNetX MNXR104362

29. L hydroxyproline reductase  NAD (HPROa), EC 1.5.1.12, 1.5.1.2
   L 1 Pyrroline 3 hydroxy 5 carboxylate + 2 H+ + Nicotinamide adenine dinucleotide - reduced => Trans 4 Hydroxy L proline + Nicotinamide adenine dinucleotide  (cytosol)
   KEGG R03291; MetaNetX MNXR100698

30. L hydroxyproline reductase  NADP (HPROb), EC 1.5.1.12, 1.5.1.2
   L 1 Pyrroline 3 hydroxy 5 carboxylate + 2 H+ + Nicotinamide adenine dinucleotide phosphate - reduced => Trans 4 Hydroxy L proline + Nicotinamide adenine dinucleotide phosphate  (cytosol)
   KEGG R03293; MetaNetX MNXR100699

31. L 1 Pyrroline 3 hydroxy 5 carboxylate spontaneous conversion to L 4 Hydroxyglutamate semialdehyde mitochondrial (PHCHGSm)
   L 1 Pyrroline 3 hydroxy 5 carboxylate + H2O + H+ <=> L 4 Hydroxyglutamate semialdehyde  (mitochondrion)
   KEGG R04443; MetaNetX MNXR102617

32. Acetylornithine transaminase (ACOTA), EC 2.6.1.11
   N2-Acetyl-L-ornithine + 2-Oxoglutarate => N-Acetyl-L-glutamate 5-semialdehyde + L-Glutamate  (cytosol)
   Rhea 18049, 18050; KEGG R02283; MetaNetX MNXR95388

33. N-acetyl-g-glutamyl-phosphate reductase (AGPR), EC 1.2.1.38
   N-Acetyl-L-glutamate 5-semialdehyde + Nicotinamide adenine dinucleotide phosphate + Phosphate => N-Acetyl-L-glutamyl 5-phosphate + H+ + Nicotinamide adenine dinucleotide phosphate - reduced  (cytosol)
   Rhea 21588, 21589; KEGG R03443; MetaNetX MNXR95530